Cardiolipin Biosynthesis CL(i-13:0/19:0/24:0/24:0) (SMP0328106, PW333795)

Organism: Mus musculus
Category: Metabolite Pathway / Metabolic
Propagated by homology from PW247346

Summary
Cardiolipin (CL) is an important component of the inner mitochondrial membrane where it constitutes about 20% of the total lipid composition. It is essential for the optimal function of numerous enzymes that are involved in mitochondrial energy metabolism (Wikipedia). Cardiolipin biosynthesis occurs mainly in the mitochondria, but there also exists an alternative synthesis route for CDP-diacylglycerol that takes place in the endoplasmic reticulum. This second route may supplement this pathway. All membrane-localized enzymes are coloured dark green in the image. First, dihydroxyacetone phosphate (or glycerone phosphate) from glycolysis is used by the cytosolic enzyme glycerol-3-phosphate dehydrogenase [NAD(+)] to synthesize sn-glycerol 3-phosphate. Second, the mitochondrial outer membrane enzyme glycerol-3-phosphate acyltransferase esterifies an acyl-group to the sn-1 position of sn-glycerol 3-phosphate to form 1-acyl-sn-glycerol 3-phosphate (lysophosphatidic acid or LPA). Third, the enzyme 1-acyl-sn-glycerol-3-phosphate acyltransferase converts LPA into phosphatidic acid (PA or 1,2-diacyl-sn-glycerol 3-phosphate) by esterifying an acyl-group to the sn-2 position of the glycerol backbone. PA is then transferred to the inner mitochondrial membrane to continue cardiolipin synthesis. Fourth, magnesium-dependent phosphatidate cytidylyltransferase catalyzes the conversion of PA into CDP-diacylglycerol. Fifth, CDP-diacylglycerol--glycerol-3-phosphate 3-phosphatidyltransferase synthesizes phosphatidylglycerophosphate (PGP). Sixth, phosphatidylglycerophosphatase and protein-tyrosine phosphatase dephosphorylates PGP to form phosphatidylglycerol (PG). Last, cardiolipin synthase catalyzes the synthesis of cardiolipin by transferring a phosphatidyl group from a second CDP-diacylglycerol to PG. It requires a divalent metal cation cofactor.

Proteins
Glycerol-3-phosphate dehydrogenase [NAD(+)], cytoplasmic (Gpd1, P13707); Glycerol-3-phosphate dehydrogenase [NAD(+)], cytoplasmic (Gpd1, Q5DTS5); 1-Acyl-sn-glycerol-3-phosphate acyltransferase epsilon (Agpat5, Q9D1E8); 1-acyl-sn-glycerol-3-phosphate acyltransferase epsilon (Agpat5, Q8CGN6); Phosphatidate cytidylyltransferase 2 (Cds2, Q99L43); Phosphatidate cytidylyltransferase 2 (Cds2, Q6NSU1); CDP-diacylglycerol--glycerol-3-phosphate 3-phosphatidyltransferase, mitochondrial (Pgs1, Q8BHF7); CDP-diacylglycerol--glycerol-3-phosphate 3-phosphatidyltransferase, mitochondrial (Pgs1, Q8R4R7); Phosphatidylglycerophosphatase and protein-tyrosine phosphatase 1 (Ptpmt1, Q66GT5); Phosphatidylglycerophosphatase and protein-tyrosine phosphatase 1 (Ptpmt1, Q9D622); Glycerol-3-phosphate acyltransferase; Cardiolipin synthase

Genes in the diagram
Gpam, Crls1

Metabolites
CDP-DG(24:0/24:0); Coenzyme A; Cytidine monophosphate; Cytidine triphosphate; Dihydroxyacetone phosphate; Glycerol 3-phosphate; Hydrogen Ion; Isotridecanoyl-CoA; LysoPA(i-13:0/0:0); NAD; NADH; Nonadecanoyl-CoA; PG(16:0/16:0); Phosphate; Pyrophosphate; Water

Reactions among these elements
1. Dihydroxyacetone phosphate + NADH => Glycerol 3-phosphate + NAD; enzyme: Glycerol-3-phosphate dehydrogenase [NAD(+)], cytoplasmic (Gpd1)
2. Isotridecanoyl-CoA + Glycerol 3-phosphate => Coenzyme A + LysoPA(i-13:0/0:0); enzyme: Glycerol-3-phosphate acyltransferase

References
PMID 3027100, PMID 3755721, PMID 3015943, PMID 1721057, PMID 16682971, PMID 16141072